Lipopolysaccharide Biosynthesis / Recycling in Escherichia coli str. K-12 substr. MG1655
Subsystem of OGlcnModel (HelgeMonsson/MasterThesis), a genome-scale metabolic model of Escherichia coli str. K-12 substr. MG1655. It holds 72 reactions and 59 genes.
The model file names no subsystems; reactions are grouped by the subsystem or pathway that their identifiers have in BiGG, VMH, KEGG or MetaCyc, so a group may be only a fragment of its pathway.

- 3-hydroxybenzoyl-CoA + H2O -> 3-Hydroxybenzoate + CoA in the cytosol. 3-hydroxybenzoyl-CoA thioesterase, encoded by entH [b0597].
- Undecaprenyl-diphospho N-acetylglucosamine-N-acetylmannosaminuronate-N-acetamido-4,6-dideoxy-D-galactose [cytosol] -> Undecaprenyl-diphospho N-acetylglucosamine-N-acetylmannosaminuronate-N-acetamido-4,6-dideoxy-D-galactose [periplasm]. Enterobacterial common antigen transferase (flippase, cytoplasm to periplasm), encoded by wzxE [b3792].
- 2 Undecaprenyl-diphospho N-acetylglucosamine-N-acetylmannosaminuronate-N-acetamido-4,6-dideoxy-D-galactose -> (enterobacterial common antigen)x2 undecaprenyl-diphosphate + H+ + Undecaprenyl diphosphate in the periplasm. Enterobacterial common antigen polymerase (periplasm), encoded by wzzE [b3785] and wzyE [b3793].
- (enterobacterial common antigen)x2 undecaprenyl-diphosphate + Undecaprenyl-diphospho N-acetylglucosamine-N-acetylmannosaminuronate-N-acetamido-4,6-dideoxy-D-galactose -> (enterobacterial common antigen)x3 undecaprenyl-diphosphate + H+ + Undecaprenyl diphosphate in the periplasm. Enterobacterial common antigen polymerase (periplasm), encoded by wzzE [b3785] and wzyE [b3793].
- (enterobacterial common antigen)x3 undecaprenyl-diphosphate + Undecaprenyl-diphospho N-acetylglucosamine-N-acetylmannosaminuronate-N-acetamido-4,6-dideoxy-D-galactose -> (enterobacterial common antigen)x4 undecaprenyl-diphosphate + H+ + Undecaprenyl diphosphate in the periplasm. Enterobacterial common antigen polymerase (periplasm), encoded by wzzE [b3785] and wzyE [b3793].
- Core oligosaccharide lipid A + (enterobacterial common antigen)x4 undecaprenyl-diphosphate -> (enterobacterial common antigen)x4 core oligosaccharide lipid A + H+ + Undecaprenyl diphosphate in the periplasm. Enterobacterial common antigen (x4) O-antigen ligase (periplasm), encoded by waaL [b3622].
- ATP [cytosol] + (enterobacterial common antigen)x4 core oligosaccharide lipid A [periplasm] + H2O [cytosol] -> ADP [cytosol] + (enterobacterial common antigen)x4 core oligosaccharide lipid A [extracellular space] + H+ [cytosol] + Phosphate [cytosol]. Enterobacterial common antigen (x4) core oligosaccharide lipid A transport via ABC system (periplasm to extracellular), encoded by lptG [b4262] and lptF [b4261] and lptC [b3199] and lptB [b3201] and lptA [b3200] and lptD [b0054] and lptE [b0641].
- Core oligosaccharide lipid A + Undecaprenyl diphosphate -> Core oligosaccharide lipid A diphosphate + Undecaprenyl phosphate in the periplasm. Lipid A core kinase (periplasm), encoded by lpxT [b2174].
- ATP [cytosol] + Core oligosaccharide lipid A diphosphate [periplasm] + H2O [cytosol] -> ADP [cytosol] + Core oligosaccharide lipid A diphosphate [extracellular space] + H+ [cytosol] + Phosphate [cytosol]. Core oligosaccharide lipid A diphosphate transport via ABC system (periplasm to extracellular), encoded by lptG [b4262] and lptF [b4261] and lptC [b3199] and lptB [b3201] and lptA [b3200] and lptD [b0054] and lptE [b0641].
- Undecaprenyl phosphate [periplasm] -> Undecaprenyl phosphate [cytosol]. Undecaprenyl phosphate transport (cytoplasm to periplasm), no gene assigned.
- Undecaprenyl phosphate + Uridine 5''-diphospho-{beta}-4-deoxy-4-formamido-L-arabinose -> Undecaprenyl phosphate-4-amino-4-formyl-L-arabinose + UDP in the cytosol. Undecaprenyl phosphate-L-Ara4FN transferase, encoded by arnC [b2254].
- H2O + Undecaprenyl phosphate-4-amino-4-formyl-L-arabinose -> Formate + Undecaprenyl phosphate-4-amino-4-deoxy-L-arabinose in the cytosol. Undecaprenyl phosphate-L-Ara4FN formylase, encoded by arnD [b2256].
- Undecaprenyl phosphate-4-amino-4-deoxy-L-arabinose [cytosol] -> Undecaprenyl phosphate-4-amino-4-deoxy-L-arabinose [periplasm]. Transport (cytoplasm to periplasm), encoded by arnF [b2258] and arnE [b4544].
- Core oligosaccharide lipid A + Undecaprenyl phosphate-4-amino-4-deoxy-L-arabinose -> 4-Amino-4-deoxy-L-arabinose modified core oligosaccharide lipid A + Undecaprenyl phosphate in the periplasm. 4-amino-4-deoxy-L-arabinotransferase (LPS lipid A modification, periplasmic face of membrane)), encoded by arnT [b2257].
- 4-Amino-4-deoxy-L-arabinose modified core oligosaccharide lipid A [periplasm] + ATP [cytosol] + H2O [cytosol] -> 4-Amino-4-deoxy-L-arabinose modified core oligosaccharide lipid A [extracellular space] + ADP [cytosol] + H+ [cytosol] + Phosphate [cytosol]. Arabinose modified core oligosaccharide lipid A transport via ABC system (periplasm to extracellular), encoded by lptG [b4262] and lptF [b4261] and lptC [b3199] and lptB [b3201] and lptA [b3200] and lptD [b0054] and lptE [b0641].
- ATP [cytosol] + H2O [cytosol] + KDO(2)-lipid IV(A) [periplasm] -> ADP [cytosol] + H+ [cytosol] + KDO(2)-lipid IV(A) [extracellular space] + Phosphate [cytosol]. KDO(2)-lipid IV A transport via ABC system (periplasm to extracellular), encoded by lptG [b4262] and lptF [b4261] and lptC [b3199] and lptB [b3201] and lptA [b3200] and lptD [b0054] and lptE [b0641].
- D-Arabinose 5-phosphate + H2O + Phosphoenolpyruvate -> 3-Deoxy-D-manno-octulosonate 8-phosphate + Phosphate in the cytosol. 3-deoxy -D-manno-octulosonic -acid 8-phosphate synthase (EC 2.5.1.55), encoded by kdsA [b1215].
- H2O + 3-Deoxy-D-manno-octulosonate 8-phosphate -> 3-Deoxy-D-manno-2-octulosonate + Phosphate in the cytosol. 3-deoxy-manno-octulosonate-8-phosphatase (EC 3.1.3.45), encoded by kdsC [b3198].
- CTP + 3-Deoxy-D-manno-2-octulosonate -> CMP-3-deoxy-D-manno-octulosonate + Diphosphate in the cytosol. 3-deoxy-manno-octulosonate cytidylyltransferase (EC 2.7.7.38), encoded by kdsB [b0918].
- CMP-3-deoxy-D-manno-octulosonate + 2,3,2'3'-Tetrakis(beta-hydroxymyristoyl)-D-glucosaminyl-1,6-beta-D-glucosamine 1,4'-bisphosphate -> CMP + H+ + KDO-lipid IV(A) in the cytosol. 3-deoxy-D-manno-octulosonic acid transferase (EC 2.4.99.12), encoded by waaA [b3633].
- CMP-3-deoxy-D-manno-octulosonate + KDO-lipid IV(A) -> CMP + H+ + KDO(2)-lipid IV(A) in the cytosol. 3-deoxy-D-manno-octulosonic acid transferase (EC 2.4.99.13), encoded by waaA [b3633].
- Dodecanoyl-ACP (n-C12:0ACP) + KDO(2)-lipid IV(A) -> Acyl carrier protein + KDO(2)-lipid IV(A) with laurate in the cytosol. Endotoxin Synthesis (lauroyl transferase) (EC 2.3.1.241), encoded by lpxL [b1054].
- (R)-3-Hydroxytetradecanoyl-[acyl-carrier protein] + UDP-N-acetyl-D-glucosamine <-> Acyl carrier protein + UDP-3-O-(3-hydroxytetradecanoyl)-N-acetylglucosamine in the cytosol. UDP-N-acetylglucosamine acyltransferase (EC 2.3.1.129), encoded by acpP [b1094] and lpxA [b0181].
- H2O + UDP-3-O-(3-hydroxytetradecanoyl)-N-acetylglucosamine -> Acetate + UDP-3-O-(3-hydroxytetradecanoyl)-D-glucosamine in the cytosol. UDP-3-O-acetylglucosamine deacetylase (EC 3.5.1.108), encoded by lpxC [b0096].
- (R)-3-Hydroxytetradecanoyl-[acyl-carrier protein] + UDP-3-O-(3-hydroxytetradecanoyl)-D-glucosamine -> Acyl carrier protein + H+ + UDP-2,3-bis(3-hydroxytetradecanoyl)glucosamine in the cytosol. UDP-3-O-(3-hydroxymyristoyl)glucosamine acyltransferase (EC 2.3.1.191), encoded by lpxD [b0179].
- 2,3-Bis(3-hydroxytetradecanoyl)-beta-D-glucosaminyl 1-phosphate + UDP-2,3-bis(3-hydroxytetradecanoyl)glucosamine -> H+ + Lipid A Disaccharide + UDP in the cytosol. Lipid A disaccaride synthase (EC 2.4.1.182), encoded by lpxB [b0182].
- ATP + Lipid A Disaccharide -> ADP + H+ + 2,3,2'3'-Tetrakis(beta-hydroxymyristoyl)-D-glucosaminyl-1,6-beta-D-glucosamine 1,4'-bisphosphate in the cytosol. Tetraacyldisaccharide 4'kinase (EC 2.7.1.130), encoded by lpxK [b0915].
- H2O + UDP-2,3-bis(3-hydroxytetradecanoyl)glucosamine -> 2 H+ + 2,3-Bis(3-hydroxytetradecanoyl)-beta-D-glucosaminyl 1-phosphate + UMP in the cytosol. UDP-sugar hydrolase (EC 3.6.1.54), encoded by lpxH [b0524].
- KDO(2)-lipid IV(A) with laurate + Myristoyl-ACP (n-C14:0ACP) -> Acyl carrier protein + KDO(2)-lipid (A) in the cytosol. Endotoxin Synthesis (myristoyl transferase) (EC 2.3.1.243), encoded by lpxM [b1855].
- ADP-L-glycero-D-manno-heptose + KDO(2)-lipid (A) -> ADP + H+ + Heptosyl-kdo2-lipidA in the cytosol. Heptosyltransferase I (LPS core synthesis) (EC 2.4), encoded by waaC [b3621].
- ADP-L-glycero-D-manno-heptose + Heptosyl-kdo2-lipidA -> ADP + H+ + Heptosyl-heptosyl-kdo2-lipidA in the cytosol. Heptosyltransferase II (LPS core synthesis) (EC 2), encoded by waaF [b3620].
- ATP + Heptosyl-heptosyl-kdo2-lipidA -> ADP + H+ + Phospho-heptosyl-heptosyl-kdo2-lipidA in the cytosol. LPS heptose kinase I (LPS core synthesis), encoded by waaP [b3630].
- ADP-L-glycero-D-manno-heptose + Phospho-heptosyl-heptosyl-kdo2-lipidA -> ADP + H+ + Heptosyl-phospho-heptosyl-heptosyl-kdo2-lipidA in the cytosol. Heptosyltransferase III (LPS core synthesis), encoded by waaQ [b3632].
- ATP + Heptosyl-phospho-heptosyl-heptosyl-kdo2-lipidA -> ADP + H+ + Phospho-heptosyl-phospho-heptosyl-heptosyl-kdo2-lipidA in the cytosol. LPS heptose kinase II (LPS core synthesis), encoded by waaY [b3625].
- CMP-3-deoxy-D-manno-octulosonate + Phospho-heptosyl-phospho-heptosyl-heptosyl-kdo2-lipidA -> CMP + H+ + Kdo-phospho-heptosyl-phospho-heptosyl-heptosyl-kdo2-lipidA in the cytosol. 3-deoxy-D-manno-octulosonic acid transferase III (LPS core biosynthesis), encoded by waaZ [b3624].
- DTDP-L-rhamnose + Kdo-phospho-heptosyl-phospho-heptosyl-heptosyl-kdo2-lipidA -> DTDP + H+ + Inner core oligosaccharide lipid A (E coli) in the cytosol. Rhamnosyltransferase I (LPS core biosynthesis), encoded by waaS [b3629].
- Inner core oligosaccharide lipid A (E coli) + UDPglucose -> Glucosyl-inner core oligosaccharide lipid A + H+ + UDP in the cytosol. Glucosyltransferase I (LPS core synthesis), encoded by waaG [b3631].
- Glucosyl-inner core oligosaccharide lipid A + UDPglucose -> Galactosyl-glucosyl-inner core oligosaccharide lipid A + H+ + UDP in the cytosol. Galactosyltransferase I (LPS core synthesis), encoded by waaB [b3628].
- Galactosyl-glucosyl-inner core oligosaccharide lipid A + UDPglucose -> Glucosyl-galactosyl-glucosyl-inner core oligosaccharide lipid A + H+ + UDP in the cytosol. Glucosyltransferase II (LPS core synthesis), encoded by waaO [b3627].
- Glucosyl-galactosyl-glucosyl-inner core oligosaccharide lipid A + UDPglucose -> Glucosyl-glucosyl-galactosyl-glucosyl-inner core oligosaccharide lipid A + H+ + UDP in the cytosol. Glucosyltransferase III (LPS core synthesis), encoded by waaJ [b3626].
- ADP-L-glycero-D-manno-heptose + Glucosyl-glucosyl-galactosyl-glucosyl-inner core oligosaccharide lipid A -> ADP + Core oligosaccharide lipid A + H+ in the cytosol. Heptosyltransferase IV (LPS core synthesis) (EC 2.4.1.56), encoded by waaU [b3623].
- ATP [cytosol] + Core oligosaccharide lipid A [cytosol] + H2O [cytosol] -> ADP [cytosol] + Core oligosaccharide lipid A [periplasm] + H+ [cytosol] + Phosphate [cytosol]. Core oligosaccharide lipid A transport via ABC system (periplasm), encoded by msbA [b0914].
- ATP [cytosol] + Core oligosaccharide lipid A [periplasm] + H2O [cytosol] -> ADP [cytosol] + Core oligosaccharide lipid A [extracellular space] + H+ [cytosol] + Phosphate [cytosol]. Core oligosaccharide lipid A transport via ABC system (periplasm to extracellular), encoded by lptE [b0641] and lptA [b3200] and lptG [b4262] and lptB [b3201] and lptC [b3199] and lptD [b0054] and lptF [b4261].
- Core oligosaccharide lipid A + H+ + Hexadecanoate (n-C16:0) -> H2O + Hepta-acylated core oligosaccharide lipid A (E. coli) in the extracellular space. Core oligosaccharide lipid A:hexadecanoate transferase (n-C16:0) (extracellular membrane), encoded by pagP [b0622].
- Core oligosaccharide lipid A + (O16 antigen)x4 undecaprenyl diphosphate -> H+ + (O16 antigen)x4 core oligosaccharide lipid A + Undecaprenyl diphosphate in the periplasm. O16 anitgen (x4) ligase (periplasm), encoded by waaL [b3622].
- ATP [cytosol] + H2O [cytosol] + (O16 antigen)x4 core oligosaccharide lipid A [periplasm] -> ADP [cytosol] + H+ [cytosol] + (O16 antigen)x4 core oligosaccharide lipid A [extracellular space] + Phosphate [cytosol]. O16 antigen (x4) core oligosaccharide lipid A transport via ABC system (periplasm to extracellular), encoded by lptG [b4262] and lptF [b4261] and lptC [b3199] and lptB [b3201] and lptA [b3200] and lptD [b0054] and lptE [b0641].
- ATP [cytosol] + H2O [cytosol] + KDO(2)-lipid (A) [cytosol] -> ADP [cytosol] + H+ [cytosol] + KDO(2)-lipid (A) [periplasm] + Phosphate [cytosol]. Lipid A transport via ABC system (periplasm), encoded by msbA [b0914].
- ATP [cytosol] + H2O [cytosol] + KDO(2)-lipid (A) [periplasm] -> ADP [cytosol] + H+ [cytosol] + KDO(2)-lipid (A) [extracellular space] + Phosphate [cytosol]. Lipid A transport via ABC system (periplasm to extracellular), encoded by lptG [b4262] and lptF [b4261] and lptC [b3199] and lptB [b3201] and lptA [b3200] and lptD [b0054] and lptE [b0641].
- H+ + Hexadecanoate (n-C16:0) + KDO(2)-lipid (A) -> H2O + Hepta-acylated KDO(2)-lipid (A) in the extracellular space. Lipid A:hexadecanoate transferase (n-C16:0) (extracellular membrane), encoded by pagP [b0622].
- KDO(2)-lipid (A) + Phosphatidylethanolamine (dihexadec-9enoyl, n-C16:1) -> 1,2-Diacyl-sn-glycerol (dihexadec-9-enoyl, n-C16:1) + Phosphoethanolamine KDO(2)-lipid (A) in the periplasm. Phosphoethanolamine transferase (c-C16:1), encoded by eptB [b3546].
- ATP [cytosol] + Phosphoethanolamine KDO(2)-lipid (A) [periplasm] + H2O [cytosol] -> ADP [cytosol] + Phosphoethanolamine KDO(2)-lipid (A) [extracellular space] + H+ [cytosol] + Phosphate [cytosol]. Phosphoethanolamine lipid A transport via ABC system (periplasm to extracellular), encoded by lptG [b4262] and lptF [b4261] and lptC [b3199] and lptB [b3201] and lptA [b3200] and lptD [b0054] and lptE [b0641].
- KDO(2)-lipid (A) + Phosphatidylethanolamine (dioctadec-11-enoyl, n-C18:1) -> 1,2-Diacyl-sn-glycerol (dioctadec-11-enoyl, n-C18:1) + Phosphoethanolamine KDO(2)-lipid (A) in the periplasm. Phosphoethanolamine transferase (c-C16:1), encoded by eptB [b3546].
- Cis-hexadec-9-enoyl-[acyl-carrier protein] (n-C16:1) + KDO(2)-lipid IV(A) -> Acyl carrier protein + KDO(2)-lipid IV(A) with palmitoleoyl in the cytosol. Endotoxin Synthesis (palmitoleoyl ACP), encoded by lpxP [b2378].
- KDO(2)-lipid IV(A) with palmitoleoyl + Myristoyl-ACP (n-C14:0ACP) -> Acyl carrier protein + Cold adapted KDO(2)-lipid (A) in the cytosol. Endotoxin Synthesis (myristoyl transferase), encoded by lpxM [b1855].
- ATP [cytosol] + H2O [cytosol] + Cold adapted KDO(2)-lipid (A) [cytosol] -> ADP [cytosol] + H+ [cytosol] + Cold adapted KDO(2)-lipid (A) [periplasm] + Phosphate [cytosol]. Lipid (cold) A transport via ABC system (periplasm), encoded by msbA [b0914].
- ATP [cytosol] + H2O [cytosol] + Cold adapted KDO(2)-lipid (A) [periplasm] -> ADP [cytosol] + H+ [cytosol] + Cold adapted KDO(2)-lipid (A) [extracellular space] + Phosphate [cytosol]. Cold lipid A transport via ABC system (periplasm to extracellular), encoded by lptG [b4262] and lptF [b4261] and lptC [b3199] and lptB [b3201] and lptA [b3200] and lptD [b0054] and lptE [b0641].
- Acetyl-CoA + Rhamanosyl-N-acetylglucosamyl-undecaprenyl diphosphate -> O-acetyl-rhamanosyl-N-acetylglucosamyl-undecaprenyl diphosphate + CoA in the cytosol. Rhamanosyl-N-acetylglucosamyl-undecaprenyl diphosphate O-acetyltransferase (LPS O16 antigen biosynthesis), encoded by wbbJ [b2033].
- O-acetyl-rhamanosyl-N-acetylglucosamyl-undecaprenyl diphosphate + UDPglucose -> Glucosyl-O-acetyl-rhamanosyl-N-acetylglucosamyl-undecaprenyl diphosphate + H+ + UDP in the cytosol. Glucosyltransferase I (LPS O16 antigen biosynthesis), encoded by wbbK [b2032].
- Glucosyl-O-acetyl-rhamanosyl-N-acetylglucosamyl-undecaprenyl diphosphate + UDP-D-galacto-1,4-furanose -> Galactofuranosyl-glucosyl-O-acetyl-rhamanosyl-N-acetylglucosamyl-undecaprenyl diphosphate + H+ + UDP in the cytosol. Galactofuranosyltransferase (LPS O16 antigen biosynthesis), encoded by wbbI [b2034].
- Galactofuranosyl-glucosyl-O-acetyl-rhamanosyl-N-acetylglucosamyl-undecaprenyl diphosphate + UDPglucose -> H+ + O16 antigen undecaprenyl diphosphate + UDP in the cytosol. Glucosyltransferase II (LPS O16 antigen biosynthesis), no gene assigned.
- O16 antigen undecaprenyl diphosphate [cytosol] -> O16 antigen undecaprenyl diphosphate [periplasm]. O16 antigen (flippase, cytoplasm to periplasm), encoded by rfbX [b2037].
- 2 O16 antigen undecaprenyl diphosphate -> H+ + (O16 antigen)x2 undecaprenyl diphosphate + Undecaprenyl diphosphate in the periplasm. O16 antigen polymerase (periplasm), encoded by wzzB [b2027] and wbbH [b2035].
- (O16 antigen)x2 undecaprenyl diphosphate + O16 antigen undecaprenyl diphosphate -> H+ + (O16 antigen)x3 undecaprenyl diphosphate + Undecaprenyl diphosphate in the periplasm. O16 antigen polymerase (periplasm), encoded by wzzB [b2027] and wbbH [b2035].
- (O16 antigen)x3 undecaprenyl diphosphate + O16 antigen undecaprenyl diphosphate -> H+ + (O16 antigen)x4 undecaprenyl diphosphate + Undecaprenyl diphosphate in the periplasm. O16 antigen polymerase (periplasm), encoded by wzzB [b2027] and wbbH [b2035].
- Sedoheptulose 7-phosphate -> D-Glycero-D-manno-heptose 7-phosphate in the cytosol. Sedoheptulose 7-phosphate isomerase (EC 5.3.1.28), encoded by gmhA [b0222].
- ATP + D-Glycero-D-manno-heptose 7-phosphate -> ADP + D-Glycero-D-manno-heptose 1,7-bisphosphate + H+ in the cytosol. D-glycero-D-manno-heptose 7-phosphate kinase, encoded by hldE [b3052].
- D-Glycero-D-manno-heptose 1,7-bisphosphate + H2O -> D-Glycero-D-manno-heptose 1-phosphate + Phosphate in the cytosol. D-glycero-D-manno-heptose 1,7-bisphosphate phosphatase, encoded by gmhB [b0200].
- ATP + D-Glycero-D-manno-heptose 1-phosphate + H+ -> ADP-D-glycero-D-manno-heptose + Diphosphate in the cytosol. D-glycero-D-manno-hepose 1-phosphate adenyltransferase (EC 2.7.7.70), encoded by hldE [b3052].
- ADP-D-glycero-D-manno-heptose -> ADP-L-glycero-D-manno-heptose in the cytosol. ADP-D-glycero-D-manno-heptose epimerase (EC 5.1.3.20), encoded by rfaD [b3619].
- NAD+ + UDP-D-glucuronate -> CO2 + NADH + UDP-4-keto-pyranose in the cytosol. UDP-glucuronate C-4'' decarboxylase (EC 1.1.1.305), encoded by arnA [b2255].
- L-Glutamate + UDP-4-keto-pyranose <-> 2-Oxoglutarate + Uridine 5''-diphospho-{beta}-4-deoxy-4-amino-L-arabinose in the cytosol. UDP-4''-ketopentose:UDP-4-amino-4-deoxy-L-arabinose aminotransferase (EC 2.6.1.87), encoded by arnB [b2253].
- 10-Formyltetrahydrofolate + Uridine 5''-diphospho-{beta}-4-deoxy-4-amino-L-arabinose -> H+ + 5,6,7,8-Tetrahydrofolate + Uridine 5''-diphospho-{beta}-4-deoxy-4-formamido-L-arabinose in the cytosol. UDP-L-Ara4N formyltransferase (EC 2.1.2.13), encoded by arnA [b2255].